Butanoate metabolism in Clostridium ihumii AP5
Subsystem of EMBL GEMs Clostridium ihumii AP5, a genome-scale metabolic model of Clostridium ihumii AP5. It holds 4 reactions and 6 genes.
The model file names no subsystems; reactions are grouped by the subsystem or pathway that their identifiers have in BiGG, VMH, KEGG or MetaCyc, so a group may be only a fragment of its pathway.

reaction | equation | compartment | EC | gene rule | PMID
4HBCOAH: 4-hydroxybutanoyl-CoA dehydratase | 4-Hydroxybutanoyl-CoA -> H2O + Vinylacetyl-CoA | cytosol | - | WP_040327461.1 | -
BUTKr: Butyrate kinase | ATP + Butyrate (n-C4:0) -> ADP + Butanoyl phosphate | cytosol | 2.7.2.7 | WP_040327611.1 or WP_040327615.1 | -
PBUTT: Phosphate butyryltransferase | Butanoyl-CoA + Phosphate <-> CoA + Butanoyl phosphate | cytosol | 2.3.1.19 | WP_040327613.1 | -
HCO3E: HCO3 equilibration reaction | CO2 + H2O <-> H+ + Bicarbonate | cytosol | 4.2.1.1 | WP_040328781.1 or WP_051540431.1 (can also be spontaneous) | -